One subsystem of KBase model GCF_000832985.1, a genome-scale metabolic model of Priestia megaterium NBRC 15308 = ATCC 14581: 5 reactions and 11 genes.
The model file names no subsystems; reactions are grouped by the subsystem or pathway that their identifiers have in BiGG, VMH, KEGG or MetaCyc, so a group may be only a fragment of its pathway.

1. Biotin synthase, EC 2.8.1.6
   S-Adenosyl-L-methionine + S + Dethiobiotin → L-Methionine + H+ + BIOT + 5'-Deoxyadenosine  (cytosol)
   Genes: BG04_RS13805

2. 2C-methyl-D-erythritol 2,4 cyclodiphosphate dehydratase
   NADH + H+ + 2-C-methyl-D-erythritol2-4-cyclodiphosphate → H2O + NAD + 1-Hydroxy-2-methyl-2-butenyl 4-diphosphate  (cytosol)
   Genes: BG04_RS07710

3. S-adenosylmethione:2-demethylmenaquinone methyltransferase
   S-Adenosyl-L-methionine + 2-Demethylmenaquinone 8 → S-Adenosyl-homocysteine + H+ + Menaquinone 8  (cytosol)
   Genes: BG04_RS04050

4. Cobalt-precorrin-2 C(20)-methyltransferase, EC 2.1.1.151
   S-Adenosyl-L-methionine + 2 H+ + Cobalt-precorrin 2 ⇌ S-Adenosyl-homocysteine + Cobalt-precorrin 3  (cytosol)
   Genes: BG04_RS24950

5. thiazole phosphate synthesis
   ATP + L-Tyrosine + L-Cysteine + 1-deoxy-D-xylulose5-phosphate → H2O + CO2 + PPi + AMP + L-Alanine + 2 H+ + 4-Methyl-5--2-phosphoethyl-thiazole + 4-Hydroxy-benzylalcohol  (cytosol)
   Genes: BG04_RS14250 and BG04_RS25960 and BG04_RS14255 and BG04_RS09070 and BG04_RS08150 and BG04_RS08320 and BG04_RS14245

Subsystem: Cofactor and Prosthetic Group Biosynthesis